One subsystem of 1423763.3 (emmamglass/ProbioticsAndWomensHealth), a genome-scale metabolic model of Lactobacillus kalixensis DSM 16043: 25 reactions and 32 genes.
The model file names no subsystems; reactions are grouped by the subsystem or pathway that their identifiers have in BiGG, VMH, KEGG or MetaCyc, so a group may be only a fragment of its pathway.
Gene identifiers with a prefix, such as synp:Syn7502_02178, appear to be sequence matches in KEGG and can belong to other species.

1. Aldose 1-epimerase, EC 5.1.3.3
   D-Glucose <=> beta-D-Glucose  (cytosol)
   Genes: synp:Syn7502_02178 or lac:LBA1457 or lke:WANG_1812

2. Glucokinase, EC 2.7.1.1, 2.7.1.2
   ATP + beta-D-Glucose <=> ADP + H+ + beta-D-Glucose 6-phosphate  (cytosol)
   Genes: bfn:OI25_705

3. Salicin 6-phosphate glucohydrolase, EC 3.2.1.86
   Salicin-6P + H2O <=> Saligenin + beta-D-Glucose 6-phosphate  (cytosol)
   Genes: ljf:FI9785_1604 or lcr:LCRIS_00895 or lrm:LRC_02290 or lga:LGAS_0185

4. Arbutin 6-phosphate glucohydrolase, EC 3.2.1.86
   Arbutin-6P + H2O <=> Quinol + beta-D-Glucose 6-phosphate  (cytosol)
   Genes: ljf:FI9785_1604 or lcr:LCRIS_00895 or lrm:LRC_02290 or lga:LGAS_0185

5. Glucose-6-Phosphate Isomerase, EC 5.1.3.15, 5.3.1.9
   D-glucose-6-phosphate <=> beta-D-Glucose 6-phosphate  (cytosol)
   Genes: lamy:B1745_04325

6. Glucose-6-Phosphate Isomerase, EC 5.3.1.9
   beta-D-Glucose 6-phosphate <=> D-fructose-6-phosphate  (cytosol)
   Genes: lamy:B1745_04325

7. 2-Phospho-D-glycerate 2,3-phosphomutase, EC 5.4.2.1, 5.4.2.11, 5.4.2.12
   3-Phosphoglycerate <=> 2-Phospho-D-glycerate  (cytosol)
   Genes: lcr:LCRIS_00190 or saf:SULAZ_1525 or seqi:A6J79_07920 or lamy:B1745_01505

8. 14-3-2-protein, EC 4.2.1.11
   2-Phospho-D-glycerate <=> H2O + Phosphoenolpyruvate  (cytosol)
   Genes: ljo:LJ_1416

9. ATP:oxaloacetate carboxy-lyase (transphosphorylating), EC 4.1.1.49
   ATP + Oxaloacetate <=> ADP + CO2 + Phosphoenolpyruvate  (cytosol)
   Genes: lamy:B1745_05680

10. ATP:pyruvate 2-O-phosphotransferase, EC 2.7.1.40
   ADP + Phosphoenolpyruvate + H+ <=> ATP + Pyruvate  (cytosol)
   Genes: lac:LBA0957

11. (S)-Lactate:NAD+ oxidoreductase, EC 1.1.1.27
   L-Lactate + NAD <=> NADH + Pyruvate + H+  (cytosol)
   Genes: lcr:LCRIS_00274 or lhl:LBHH_0599 or lje:BUE77_04200

12. pyruvate dehydrogenase E1 component alpha subunit, EC 1.2.4.1, 2.2.1.6, 4.1.1.1
   Pyruvate + TPP + H+ => CO2 + 2-Hydroxyethyl-ThPP  (cytosol)
   Genes: lpw:LpgJCM5343_10370

13. Phosphoglucomutase, EC 5.4.2.2, 5.4.2.5
   Glucose-1-phosphate <=> D-glucose-6-phosphate  (cytosol)
   Genes: lcr:LCRIS_00689 or scou:SCORR_v1c07590

14. ALCOHOL-DEHYDROG-RXN, EC 1.1.1.1, 1.1.1.71
   Ethanol + NAD <=> NADH + H+ + Acetaldehyde  (cytosol)
   Genes: spei:EHW89_08225 or lamy:B1745_05695 or lre:Lreu_1589

15. Protein-N(pai)-phosphohistidine:sugar N(pai)-phosphotransferase, EC 2.7.1.69
   Protein N-pros-phosphohistidine + ALPHA-D-GLUCOSE <=> Protein histidine + 6-O-phosphonato-alpha-D-glucopyranose  (cytosol)
   Genes: lam:LA2_03160

16. Protein-N(pai)-phosphohistidine:sugar N(pai)-phosphotransferase, EC 2.7.1.69
   Salicin + Protein N-pros-phosphohistidine <=> Salicin-6P + Protein histidine  (cytosol)
   Genes: lam:LA2_03160

17. Protein-N(pai)-phosphohistidine:sugar N(pai)-phosphotransferase, EC 2.7.1.69
   Ursin + Protein N-pros-phosphohistidine <=> Arbutin-6P + Protein histidine  (cytosol)
   Genes: lam:LA2_03160

18. ATP:alpha-D-glucose 6-phosphotransferase, EC 2.7.1.1, 2.7.1.2
   ATP + ALPHA-D-GLUCOSE <=> ADP + H+ + 6-O-phosphonato-alpha-D-glucopyranose  (cytosol)
   Genes: bfn:OI25_705

19. RXN-6182, EC 5.3.1.9
   6-O-phosphonato-alpha-D-glucopyranose <=> 6-O-phosphonato-beta-D-fructofuranose  (cytosol)
   Genes: lamy:B1745_04325

20. 6-phosphofructokinase, EC 2.7.1.11
   ATP + 6-O-phosphonato-beta-D-fructofuranose <=> ADP + H+ + 1,6-di-O-phosphonato-beta-D-fructofuranose  (cytosol)
   Genes: lamy:B1745_03755

21. 1,6-Diphosphofructose aldolase, EC 4.1.2.13
   1,6-di-O-phosphonato-beta-D-fructofuranose <=> Glycerone-phosphate + Glyceraldehyde3-phosphate  (cytosol)
   Genes: lje:BUE77_06735

22. Triosephosphate Isomerase, EC 5.3.1.1
   Glyceraldehyde3-phosphate <=> Glycerone-phosphate  (cytosol)
   Genes: lac:LBA0700

23. 3-phosphoglyceraldehyde dehydrogenase, EC 1.2.1.12, 1.2.1.59
   NAD + Phosphate + Glyceraldehyde3-phosphate <=> 1,3-Bisphospho-D-glycerate + NADH + H+  (cytosol)
   Genes: lac:LBA0698

24. 3-PGK, EC 2.7.2.3
   ATP + 3-Phosphoglycerate <=> ADP + 1,3-Bisphospho-D-glycerate  (cytosol)
   Genes: ljf:FI9785_1335

25. DIHYDLIPACETRANS-RXN, EC 2.3.1.12
   Dihydrolipoamide + Acetyl-CoA <=> S-Acetyldihydrolipoamide + CoA  (cytosol)
   Genes: hdf:AArcSl_2899

Subsystem: Glycolysis / Gluconeogenesis